156 (SBRG/bigg_models), a genome-scale metabolic model of an organism or community that the file does not name: subsystems with one or two reactions

Transport Outer Membrane
1. Salmochelin S4 Fe III transport via ton system extracellular
   Salmochelin-S4-Fe-III [extracellular] + H+ [periplasm] -> H+ [cytosol] + Salmochelin-S4-Fe-III [periplasm]
   Genes: (LF82_0640 or LF82_0306) and (LF82_2281 and LF82_0600 and LF82_0599)

Histidine metabolism
1. UROCANH
   Urocanate + H2O -> 4-Imidazolone-5-propanoate  (cytosol) Closed in the default model.

Translation
1. Pseudouridylate synthase
   Uracil + 2 H+ + alpha-D-Ribose 5-phosphate -> Pseudouridine 5-phosphate + H2O  (cytosol)
   Genes: LF82_1900

1 2 Propanediol Catabolism
1. Alcohol dehydrogenase Propanal, EC 1.1.1.1, 1.1.1.2, 1.1.1.202
   H+ + Propanal + Nicotinamide adenine dinucleotide - reduced <-> Nicotinamide adenine dinucleotide + 1-Propanol  (cytosol)
   Genes: LF82_344
2. Methylmalonate-semialdehyde dehydrogenase (propanol), EC 1.2.1.87
   Nicotinamide adenine dinucleotide + Coenzyme A + Propanal <-> Nicotinamide adenine dinucleotide - reduced + H+ + Propanoyl-CoA  (cytosol)
   Genes: LF82_343

Tranpsort, Inner Membrane
1. L-galactonate transport via proton symport (periplasm)
   H+ [periplasm] + L-Galactonate [periplasm] -> L-Galactonate [cytosol] + H+ [cytosol]
   Genes: LF82_627

Tryptophan metabolism
1. Tryptophan transaminase, EC 2.6.1.27
   L-Tryptophan + 2-Oxoglutarate <-> Indolepyruvate + L-Glutamate  (cytosol)
   Genes: LF82_2339 or LF82_2339

Benzoate degradation
1. 3-oxoadipyl-CoA thiolase, EC 2.3.1.16, 2.3.1.174
   Coenzyme A + 3-Oxoadipyl-CoA -> Succinyl-CoA + Acetyl-CoA  (cytosol)
   Genes: LF82_3647

Glycerolipid Metabolism
1. Glycerol dehydratase, EC 4.2.1.30
   Glycerol -> 3-Hydroxypropanal + H2O  (cytosol)
   Genes: LF82_333 and LF82_332 and LF82_334

siderophore biosynthesis
1. Salicylate synthase, EC 4.2.99.21
   Isochorismate -> salicylate + Pyruvate  (cytosol)
   Genes: LF82_295

iron metabolism
1. Iron transporter
   Iron [extracellular] <-> Iron [periplasm]
   Genes: LF82_298 or LF82_297
2. Iron transporter
   Iron [periplasm] <-> Iron [cytosol]
   Genes: LF82_298 or LF82_297

purine metabolism
1. DAMPK
   ATP + dAMP <-> dADP + ADP  (cytosol)
   Genes: LF82_0040

penicillin breakdown
1. Penicillin transport via outer membrane porin
   Penicillin G [extracellular] <-> Penicillin G [periplasm]
   Genes: LF82_1658 or LF82_1561 or LF82_1563 or LF82_1560
2. 6 aminopenicillanic acid transport via outer membrane porin
   6 Aminopenicillanic acid [extracellular] <-> 6 Aminopenicillanic acid [periplasm]
   Genes: LF82_1658 or LF82_1561 or LF82_1563 or LF82_1560

Lipopolysaccharide Biosynthesis Recycling
1. Phosphoethanolamine lipid IVa transport via vector periplasm to extracellular
   periplasmic lipid A binding protein + 1' Phosphoethanolamin lipidIVa -> 1' Phosphoethanolamin lipidIVa  (periplasm)
   Genes: (LF82_1223 and LF82_3474 and LF82_3475) or (LF82_1223 and LF82_3474 and LF82_3475 and LF82_3691)
2. Phosphoethanolamine lipid IVa transport via vector periplasm to extracellular
   1' Phosphoethanolamin lipidIVa [periplasm] -> 1' Phosphoethanolamin lipidIVa [extracellular] + periplasmic lipid A binding protein [periplasm]
   Genes: LF82_1112 and LF82_1896

Aromatic Acid Breakdown
1. Phenylacetic acid transport via outer membrane porin
   Phenylacetic acid [extracellular] <-> Phenylacetic acid [periplasm]
   Genes: LF82_1658 or LF82_1561 or LF82_1563 or LF82_1560